One subsystem of starting_model (opencobra/cobratoolbox), a genome-scale metabolic model of Homo sapiens: 537 reactions and 193 genes (part 2 of 3).

- Sodium [extracellular space] + L-glutamine [extracellular space] + L-serine [cytosol] => Sodium [cytosol] + L-glutamine [cytosol] + L-serine [extracellular space]. L-serine/L-glutamine Na-dependent exchange (Gln-L in), encoded by SLC1A5.
- H+ [cytosol] + 2 Sodium [extracellular space] + L-glutamine [extracellular space] <=> H+ [extracellular space] + 2 Sodium [cytosol] + L-glutamine [cytosol]. Glutamine transport (Na, H coupled), encoded by (SLC38A5) or (SLC38A3).
- L-glutamine [cytosol] + D-serine [extracellular space] <=> L-glutamine [extracellular space] + D-serine [cytosol]. D-Serine/Glutamine reversible exchange, encoded by (SLC7A10) and (SLC3A2).
- Sodium [extracellular space] + L-glutamine [extracellular space] + L-threonine [cytosol] => Sodium [cytosol] + L-glutamine [cytosol] + L-threonine [extracellular space]. L-threonine/L-glutamine Na-dependent exchange (Gln-L in), encoded by SLC1A5.
- L-glutamine [cytosol] + L-serine [extracellular space] <=> L-glutamine [extracellular space] + L-serine [cytosol]. L-Serine/Glutamine reversible exchange, encoded by (SLC7A10) and (SLC3A2).
- Sodium [extracellular space] + L-glutamine [extracellular space] => Sodium [cytosol] + L-glutamine [cytosol]. L-glutamine reversible transport via sodium symport, encoded by (SLC38A1) or (SLC6A14) or (SLC38A2) or (SLC38A4).
- Sodium [extracellular space] + L-glutamine [cytosol] + L-threonine [extracellular space] => Sodium [cytosol] + L-glutamine [extracellular space] + L-threonine [cytosol]. L-threonine/L-glutamine Na-dependent exchange (Thr-L in), encoded by SLC1A5.
- L-glutamine [cytosol] + L-threonine [extracellular space] <=> L-glutamine [extracellular space] + L-threonine [cytosol]. L-threonine/glycine reversible exchange, encoded by (SLC7A10) and (SLC3A2).
- Sodium [extracellular space] + L-serine [extracellular space] + L-threonine [cytosol] => Sodium [cytosol] + L-serine [cytosol] + L-threonine [extracellular space]. L-serine/L-threonine Na-dependent exchange (Ser-L in), encoded by (SLC1A4) or (SLC1A5).
- Glycine [cytosol] + L-serine [extracellular space] <=> Glycine [extracellular space] + L-serine [cytosol]. L-Serine/Glycine reversible exchange, encoded by (SLC7A10) and (SLC3A2).
- H+ [extracellular space] + Glycine [extracellular space] <=> H+ [cytosol] + Glycine [cytosol]. Glycine reversible transport via proton symport, encoded by SLC36A1.
- H2O [cytosol] + ATP(4-) [cytosol] + 3 Glycine [cytosol] => H+ [cytosol] + ADP [cytosol] + phosphate [cytosol] + 3 Glycine [extracellular space]. Glycine secretion via secretory vesicle (ATP driven), encoded by SLC32A1.
- Sodium [extracellular space] + Glycine [extracellular space] => Sodium [cytosol] + Glycine [cytosol]. Glycine transport via sodium symport, encoded by (SLC38A1) or (SLC6A14) or (SLC38A2) or (SLC38A4).
- Glycine [cytosol] + D-serine [extracellular space] <=> Glycine [extracellular space] + D-serine [cytosol]. D-Serine/Glycine reversible exchange, encoded by (SLC7A10) and (SLC3A2).
- Glycine [cytosol] + L-threonine [extracellular space] <=> Glycine [extracellular space] + L-threonine [cytosol]. L-threonine/glycine reversible exchange, encoded by (SLC7A10) and (SLC3A2).
- H+ [cytosol] + 2 Sodium [extracellular space] + L-serine [extracellular space] <=> H+ [extracellular space] + 2 Sodium [cytosol] + L-serine [cytosol]. Serine transport (Na, H coupled), encoded by SLC38A5.
- Sodium [extracellular space] + L-serine [cytosol] + L-threonine [extracellular space] => Sodium [cytosol] + L-serine [extracellular space] + L-threonine [cytosol]. L-serine/L-threonine Na-dependent exchange (Thr-L in), encoded by (SLC1A4) or (SLC1A5).
- Sodium [extracellular space] + L-serine [extracellular space] + L-lysinium(1+) [cytosol] => Sodium [cytosol] + L-serine [cytosol] + L-lysinium(1+) [extracellular space]. Serine/Lysine Na-dependent exchange (Ser in), encoded by SLC7A7 and SLC3A1.
- Sodium [extracellular space] + L-lysinium(1+) [extracellular space] => Sodium [cytosol] + L-lysinium(1+) [cytosol]. L-lysine transport in via sodium symport, encoded by (SLC6A14) or (SLC22A5).
- L-lysinium(1+) [cytosol] + L-argininium(1+) [extracellular space] => L-argininium(1+) [cytosol] + L-lysinium(1+) [extracellular space]. Arginine/Lysine exchanger (Arg in), encoded by SLC7A6 and SLC3A2.
- L-lysinium(1+) [extracellular space] => L-lysinium(1+) [cytosol]. LYStiDF, encoded by (SLC7A1) or (SLC7A2) or (SLC38A4) or (SLC7A3).
- Sodium [extracellular space] + L-serine [extracellular space] => Sodium [cytosol] + L-serine [cytosol]. L-serine via sodium symport, encoded by (SLC38A1) or (SLC6A14) or (SLC38A2) or (SLC38A4).
- Sodium [extracellular space] + L-threonine [extracellular space] => Sodium [cytosol] + L-threonine [cytosol]. L-threonine  via sodium symport, encoded by (SLC6A14) or (SLC38A1) or (SLC38A2).
- Sodium [extracellular space] + L-asparagine [extracellular space] => Sodium [cytosol] + L-asparagine [cytosol]. L-asparagine transport in via sodium symport, encoded by (SLC38A1) or (SLC6A14) or (SLC38A2) or (SLC38A4).
- Sodium [extracellular space] + L-alanine [extracellular space] => Sodium [cytosol] + L-alanine [cytosol]. Alanine-Sodium symporter, encoded by (SLC38A2) or (SLC7A2) or (SLC6A14) or (SLC7A1) or (SLC38A1) or (SLC38A4) or (SLC7A3).
- 6 beta hydroxy testosterone [cytosol] <=> 6 beta hydroxy testosterone [extracellular space]. Hydroxylated testosterone transport, no gene assigned.
- L-arabinitol [cytosol] => L-arabinitol [extracellular space]. ABTti, no gene assigned.
- H+ [extracellular space] + Acetoacetate [extracellular space] <=> H+ [cytosol] + Acetoacetate [cytosol]. Acetoacetate transport via proton symport, encoded by (SLC16A1) or (SLC16A7).
- Acetaldehyde [extracellular space] <=> Acetaldehyde [cytosol]. Acetaldehyde reversible transport, no gene assigned.
- Acetyl-CoA [cytosol] <=> Acetyl-CoA [Golgi apparatus]. Acetyl-coa transport, encoded by SLC33A1.
- H+ [extracellular space] + Acetone [extracellular space] <=> H+ [cytosol] + Acetone [cytosol]. Acetone transport via proton symport, encoded by (SLC16A1) or (SLC16A3) or (SLC16A7).
- Type IIIA glycolipid [extracellular space] <=> Type IIIA glycolipid [cytosol]. Blood group intracellular transport, no gene assigned.
- Type IIIAb [extracellular space] <=> Type IIIAb [cytosol]. Blood group intracellular transport, no gene assigned.
- 2 H2O [cytosol] + 2 ATP(4-) [cytosol] + 3 acetylcholine [cytosol] => 2 H+ [cytosol] + 2 ADP [cytosol] + 2 phosphate [cytosol] + 3 acetylcholine [extracellular space]. Acetylcholine secretion via secretory vesicle (ATP driven), encoded by SLC18A3.
- sialyl (1,3) sialyl (2,6) galactosylgloboside [cytosol] <=> sialyl (1,3) sialyl (2,6) galactosylgloboside [extracellular space]. ACN13ACNGALGBSIDEte, no gene assigned.
- sialyl (2,3) sialyl (2,6) galactosylgloboside [cytosol] <=> sialyl (2,3) sialyl (2,6) galactosylgloboside [extracellular space]. ACN23ACNGALGBSIDEte, no gene assigned.
- 3,8-LD1 [extracellular space] <=> 3,8-LD1 [cytosol]. Blood group intracellular transport, no gene assigned.
- disialyl galactosylgloboside [cytosol] <=> disialyl galactosylgloboside [extracellular space]. ACNACNGALGBSIDEte, no gene assigned.
- VI3NeuAc-nLc6Cer [extracellular space] <=> VI3NeuAc-nLc6Cer [cytosol]. Blood group intracellular transport, no gene assigned.
- H+ [extracellular space] + Acetate [extracellular space] <=> H+ [cytosol] + Acetate [cytosol]. Acetate reversible transport via proton symport, no gene assigned.
- Adenine [extracellular space] <=> Adenine [cytosol]. Adenine transport via diffusion, encoded by SLC29A2.
- Adenosine [extracellular space] <=> Adenosine [cytosol]. Adenosine facilated transport in cytosol, encoded by (SLC29A2) or (SLC29A1).
- Sodium [extracellular space] + Adenosine [extracellular space] => Sodium [cytosol] + Adenosine [cytosol]. Adenosine transport (Na/Adn cotransport), encoded by (SLC28A1) or (SLC28A1) or (SLC28A3) or (SLC28A2).
- 2 Sodium [extracellular space] + Adenosine [extracellular space] => 2 Sodium [cytosol] + Adenosine [cytosol]. Adenosine transport (1:2 Na/Adn cotransport), encoded by SLC28A3.
- ADPribose [extracellular space] => ADPribose [cytosol]. ADPribose transport, encoded by CD38.
- 2 H2O [cytosol] + 2 ATP(4-) [cytosol] + 3 Adrenaline [cytosol] => 2 H+ [cytosol] + 2 ADP [cytosol] + 2 phosphate [cytosol] + 3 Adrenaline [extracellular space]. Adrenaline secretion via secretory vesicle (ATP driven), encoded by (SLC18A1) or (SLC18A2).
- aflatoxin B1 [extracellular space] <=> aflatoxin B1 [cytosol]. Xenobiotic transport, no gene assigned.
- H2O [cytosol] + ATP(4-) [cytosol] + 3alpha-hydroxy-5beta-androstan-17-one 3-glucosiduronic acid [cytosol] => H+ [cytosol] + ADP [cytosol] + phosphate [cytosol] + 3alpha-hydroxy-5beta-androstan-17-one 3-glucosiduronic acid [extracellular space]. Glucuronidated compound transport, encoded by ABCC1.
- 1-alkyl 2-lysoglycerol 3-phosphocholine [extracellular space] <=> 1-alkyl 2-lysoglycerol 3-phosphocholine [cytosol]. 1-Alkyl 2-Acylglycerol 3-Phosphocholine Transport, Vescicular, no gene assigned.
- 3 Sodium [extracellular space] + 2-Oxoglutarate [extracellular space] <=> 2-Oxoglutarate [cytosol] + 3 Sodium [cytosol]. AKG transport via sodium symport, encoded by (SLC13A3) or (SLC13A3).
- aldosterone [cytosol] <=> aldosterone [extracellular space]. Aldosterone transport, no gene assigned.
- H2O [cytosol] + ATP(4-) [cytosol] + androsterone 3-glucosiduronic acid [cytosol] => H+ [cytosol] + ADP [cytosol] + phosphate [cytosol] + androsterone 3-glucosiduronic acid [extracellular space]. Glucuronidated compound transport, encoded by ABCC1.
- androsterone [extracellular space] <=> androsterone [cytosol]. Androsterone transport, no gene assigned.
- antipyrine [extracellular space] <=> antipyrine [cytosol]. Xenobiotic transport, no gene assigned.
- alpha-pinene oxide [extracellular space] <=> alpha-pinene oxide [cytosol]. Xenobiotic transport, no gene assigned.
- (+)-alpha-pinene [extracellular space] <=> (+)-alpha-pinene [cytosol]. Xenobiotic transport, no gene assigned.
- (20S)-20-hydroxypregn-4-en-3-one [extracellular space] <=> (20S)-20-hydroxypregn-4-en-3-one [cytosol]. Hydroxyprogesterone transport, no gene assigned.
- Aquacob(III)alamin [extracellular space] => Aquacob(III)alamin [cytosol]. Aquacob(III)alamin uptake, no gene assigned.
- L-arabinose [extracellular space] <=> L-arabinose [cytosol]. ARAB-Lt, no gene assigned.
- Sodium [extracellular space] + L-argininium(1+) [extracellular space] => Sodium [cytosol] + L-argininium(1+) [cytosol]. L-arginine transport in via sodium symport, encoded by SLC6A14.
- L-argininium(1+) [extracellular space] => L-argininium(1+) [cytosol]. ARGtiDF, encoded by (SLC7A1) or (SLC7A2) or (SLC38A4) or (SLC7A3).
- L-ascorbate [extracellular space] <=> L-ascorbate [cytosol]. L-ascorbate transport via facilitated diffusion, no gene assigned.
- Sodium [extracellular space] + L-ascorbate [extracellular space] <=> Sodium [cytosol] + L-ascorbate [cytosol]. L-ascorbate transport via proton symport, encoded by (SLC23A2) or (SLC23A1) or (SLC23A2) or (SLC23A1).
- (+)-alpha-tocopherol [extracellular space] => (+)-alpha-tocopherol [cytosol]. Alpha-Tocopherol (Vit. E) transport, no gene assigned.
- alpha-tocotrienol [extracellular space] => alpha-tocotrienol [cytosol]. Alpha-tocotrienol (Vit. E) transport, no gene assigned.
- H2O [cytosol] + ATP(4-) [cytosol] + 3 beta-alanine [cytosol] => H+ [cytosol] + ADP [cytosol] + phosphate [cytosol] + 3 beta-alanine [extracellular space]. B-alanine secretion via secretory vesicle (ATP driven), encoded by SLC32A1.
- H+ [extracellular space] + (R)-3-hydroxybutyrate [extracellular space] <=> H+ [cytosol] + (R)-3-hydroxybutyrate [cytosol]. (R)-3-Hydroxybutanoate transport via H+ symport, no gene assigned.
- H+ [extracellular space] + Biotin [extracellular space] <=> H+ [cytosol] + Biotin [cytosol]. BTNt2, encoded by SLC16A1.
- H2O [cytosol] + ATP(4-) [cytosol] + 2 Sodium [extracellular space] + Biotin [extracellular space] => H+ [cytosol] + ADP [cytosol] + phosphate [cytosol] + 2 Sodium [cytosol] + Biotin [cytosol]. Biotin transport via sodium symport, encoded by SLC5A6.
- H+ [cytosol] + Biotin [extracellular space] => H+ [extracellular space] + Biotin [cytosol]. Biotin uptake (antiport), encoded by SLC19A3.
- H+ [extracellular space] + Butyrate (n-C4:0) [extracellular space] <=> H+ [cytosol] + Butyrate (n-C4:0) [cytosol]. Butyrate transport via proton symport, reversible, encoded by SLC16A1.
- beta-tocopherol [extracellular space] => beta-tocopherol [cytosol]. Beta-Tocopherol (Vit. E) transport, no gene assigned.
- benzoate [extracellular space] <=> benzoate [cytosol]. Benzoate transport (diffusion), no gene assigned.
- H2O [cytosol] + ATP(4-) [cytosol] + cAMP [cytosol] => H+ [cytosol] + ADP [cytosol] + phosphate [cytosol] + cAMP [extracellular space]. CAMP transport (ATP-dependent), encoded by (ABCC4) or (ABCC5) or (ABCC5).
- beta-carotene [extracellular space] <=> beta-carotene [cytosol]. Beta-carotene transport via diffusion, no gene assigned.
- (-)-trans-carveol [extracellular space] <=> (-)-trans-carveol [cytosol]. Xenobiotic transport, no gene assigned.
- Calcitroic acid (D3) [cytosol] => Calcitroic acid (D3) [extracellular space]. Calcitroic acid transport from cytosol, no gene assigned.
- 2 H+ [extracellular space] + Cys-Gly [extracellular space] => 2 H+ [cytosol] + Cys-Gly [cytosol]. CGLYt3(2), encoded by SLC15A2.
- H2O [cytosol] + ATP(4-) [cytosol] + 3,5-cyclic GMP(1-) [cytosol] => H+ [cytosol] + ADP [cytosol] + phosphate [cytosol] + 3,5-cyclic GMP(1-) [extracellular space]. CGMP transport (ATP-dependent), encoded by (ABCC4) or (ABCC5) or (ABCC5).
- Sodium [extracellular space] + Choline [extracellular space] <=> Sodium [cytosol] + Choline [cytosol]. Choline, sodium cotransport, encoded by SLC5A7.
- Choline [extracellular space] <=> Choline [cytosol]. Choline uniport, encoded by (SLC22A2) or (SLC22A5) or (SLC22A2).
- H2O [cytosol] + ATP(4-) [cytosol] + cholesterol [cytosol] => H+ [cytosol] + ADP [cytosol] + phosphate [cytosol] + cholesterol [extracellular space]. Cholesterol efflux (ATP depedent), encoded by ABCA1.
- 2 Sodium [extracellular space] + Citrate [extracellular space] <=> 2 Sodium [cytosol] + Citrate [cytosol]. Citrate transport via sodium symport, encoded by SLC13A2.
- 4 Sodium [extracellular space] + Citrate [extracellular space] <=> 4 Sodium [cytosol] + Citrate [cytosol]. Citrate transport via sodium symport, encoded by SLC13A5.
- clupanodonic acid [extracellular space] <=> clupanodonic acid [cytosol]. Fatty acid transport via diffusion, no gene assigned.
- CO2 [extracellular space] <=> CO2 [cytosol]. CO2 transporter via diffusion, no gene assigned.
- Coumarin; 2H-1-Benzopyran-2-one [extracellular space] <=> Coumarin; 2H-1-Benzopyran-2-one [cytosol]. Xenobiotic transport, no gene assigned.
- carbon monoxide [cytosol] <=> carbon monoxide [extracellular space]. CO transporter via diffusion, no gene assigned.
- 2 Sodium [extracellular space] + creatine [extracellular space] <=> 2 Sodium [cytosol] + creatine [cytosol]. CREATt4(2)r, encoded by (SLC6A8) or (SLC6A10P).
- ceramide 1-phosphate(2-) [cytosol] <=> ceramide 1-phosphate(2-) [extracellular space]. Crmp hs transport, no gene assigned.
- cortisol [extracellular space] <=> cortisol [cytosol]. Cortisol transport, no gene assigned.
- corticosterone [extracellular space] <=> corticosterone [cytosol]. Corticosterone transport, no gene assigned.
- Cytosine [extracellular space] <=> Cytosine [cytosol]. Cytosine transport via facilated diffusion, encoded by SLC29A2.
- chondroitin sulfate A (GalNAc4S-GlcA) proteoglycan [Golgi apparatus] => chondroitin sulfate A (GalNAc4S-GlcA) proteoglycan [extracellular space]. Chondroitin sulfate A transport, golgi to extracellular, no gene assigned.
- chondroitin sulfate B / dermatan sulfate (IdoA2S-GalNAc4S) proteoglycan [Golgi apparatus] => chondroitin sulfate B / dermatan sulfate (IdoA2S-GalNAc4S) proteoglycan [extracellular space]. Chondroitin sulfate B transport, golgi to extracellular, no gene assigned.
- chondroitin sulfate C (GalNAc6S-GlcA) proteoglycan [Golgi apparatus] => chondroitin sulfate C (GalNAc6S-GlcA) proteoglycan [extracellular space]. Chondroitin sulfate C transport, golgi to extracellular, no gene assigned.
- chondroitin sulfate D (GlcNAc6S-GlcA2S) proteoglycan [Golgi apparatus] => chondroitin sulfate D (GlcNAc6S-GlcA2S) proteoglycan [extracellular space]. Chondroitin sulfate D transport, golgi to extracellular, no gene assigned.
- chondroitin sulfate E (GalNAc4,6diS-GlcA) proteoglycan [Golgi apparatus] => chondroitin sulfate E (GalNAc4,6diS-GlcA) proteoglycan [extracellular space]. Chondroitin sulfate E transport, golgi to extracellular, no gene assigned.
- Hydrogen cyanide [extracellular space] <=> Hydrogen cyanide [cytosol]. Cyanide transport via diffusion (extracellular to cytosol), no gene assigned.
- Cytidine [extracellular space] <=> Cytidine [cytosol]. Cytidine facilated transport in cytosol, encoded by (SLC29A2) or (SLC29A1).
- Sodium [extracellular space] + Cytidine [extracellular space] => Sodium [cytosol] + Cytidine [cytosol]. Cytidine transport in via sodium symport, encoded by (SLC28A1) or (SLC28A1) or (SLC28A3).
- 2 Sodium [extracellular space] + Cytidine [extracellular space] => 2 Sodium [cytosol] + Cytidine [cytosol]. Cytidine transport (1:2 Na/cytd cotransport), encoded by SLC28A3.
- 2-deoxyadenosine [extracellular space] <=> 2-deoxyadenosine [cytosol]. Deoxyadenosine transport via diffusion, no gene assigned.
- diglyceride [extracellular space] <=> diglyceride [cytosol]. Diacylglycerol Transport, no gene assigned.
- docosa-4,7,10,13,16-pentaenoic acid [extracellular space] <=> docosa-4,7,10,13,16-pentaenoic acid [cytosol]. Fatty acid transport via diffusion, no gene assigned.
- Deoxycytidine [extracellular space] <=> Deoxycytidine [cytosol]. Deoxycytidine transport via diffusion, no gene assigned.
- Debrisoquine c [extracellular space] <=> Debrisoquine c [cytosol]. DEBRISOQUINEt, encoded by (SLC22A2) or (SLC22A2).
- glycochenodeoxycholate [extracellular space] <=> glycochenodeoxycholate [cytosol]. Bile acid intracellular transport, no gene assigned.
- Deoxyguanosine [extracellular space] <=> Deoxyguanosine [cytosol]. Deoyguanosine transport via diffusion, no gene assigned.
- dehydroascorbide(1-) [extracellular space] <=> dehydroascorbide(1-) [cytosol]. Dehydroascorbate transport (uniport), encoded by (SLC2A3) or (SLC2A1) or (SLC2A4).
- Digalactosylceramidesulfate [cytosol] <=> Digalactosylceramidesulfate [extracellular space]. Transport of Digalactosylceramidesulfate, no gene assigned.
- Deoxyinosine [extracellular space] <=> Deoxyinosine [cytosol]. Deoxyinosine transport via diffusion, no gene assigned.
- dihomo-gamma-linolenic acid (n-6) [extracellular space] <=> dihomo-gamma-linolenic acid (n-6) [cytosol]. Fatty acid transport via diffusion, no gene assigned.
- demethylated antipyrine [extracellular space] <=> demethylated antipyrine [cytosol]. Xenobiotic transport, no gene assigned.
- 2,6 dimethylheptanoyl carnitine [cytosol] <=> 2,6 dimethylheptanoyl carnitine [extracellular space]. 2,6 dimethylheptanoyl carnitine transport, no gene assigned.
- dopamine 3-O-sulfate [cytosol] => dopamine 3-O-sulfate [extracellular space]. Dopamine 3-0-sulfate transport (diffusion), no gene assigned.
- Deoxyribose [extracellular space] <=> Deoxyribose [cytosol]. Deoxyribose transport via diffusion, no gene assigned.
- Deoxyuridine [extracellular space] <=> Deoxyuridine [cytosol]. Deoxyuridine transport via diffusion, no gene assigned.
- D-3-Amino-isobutanoate [cytosol] => D-3-Amino-isobutanoate [extracellular space]. D-3AIBt, no gene assigned.
- H+ [extracellular space] + (R)-lactate [extracellular space] <=> H+ [cytosol] + (R)-lactate [cytosol]. D-LACt2, encoded by (SLC16A7) or (SLC16A8) or (SLC16A1) or (SLC16A3).
- aflatoxin B1 exo-8,9-epoxide [extracellular space] <=> aflatoxin B1 exo-8,9-epoxide [cytosol]. Xenobiotic transport, no gene assigned.
- hydroxylated ebastine [extracellular space] <=> hydroxylated ebastine [cytosol]. Xenobiotic transport, no gene assigned.
- Ebastine c [extracellular space] <=> Ebastine c [cytosol]. Xenobiotic transport, no gene assigned.
- eicosatetranoic acid [extracellular space] <=> eicosatetranoic acid [cytosol]. Fatty acid transport via diffusion, no gene assigned.
- elaidate [extracellular space] <=> elaidate [cytosol]. Fatty acid transport via diffusion, no gene assigned.
- Estradiol c [extracellular space] <=> Estradiol c [cytosol]. Transport of Estradiol, no gene assigned.
- H2O [cytosol] + ATP(4-) [cytosol] + 16-Glucuronide-estriol [cytosol] => H+ [cytosol] + ADP [cytosol] + phosphate [cytosol] + 16-Glucuronide-estriol [extracellular space]. Glucuronidated compound transport, encoded by ABCC1.
- H2O [cytosol] + ATP(4-) [cytosol] + estrone 3-glucosiduronic acid [cytosol] => H+ [cytosol] + ADP [cytosol] + phosphate [cytosol] + estrone 3-glucosiduronic acid [extracellular space]. ABC transporter, encoded by (ABCC3) or (ABCC3) or (ABCC3).
- 2 Sodium [extracellular space] + estrone 3-sulfate(1-) [extracellular space] => 2 Sodium [cytosol] + estrone 3-sulfate(1-) [cytosol]. Estrone-3-sulfate transport via sodium cotransport, encoded by SLC10A1.
- Ethanol [extracellular space] <=> Ethanol [cytosol]. Ethanol reversible transport, no gene assigned.
- Fe2+ [extracellular space] => Fe2+ [cytosol]. Iron  II  transport, no gene assigned.
- D-Fructose [extracellular space] <=> D-Fructose [cytosol]. D-fructose transport in via uniport, encoded by (SLC2A8) or (SLC2A2) or (SLC2A7) or (SLC2A5) or (SLC2A11).
- Sodium [extracellular space] + D-Fructose [extracellular space] <=> Sodium [cytosol] + D-Fructose [cytosol]. D-fructose transport  via sodium cotransport, encoded by SLC5A9.
- III3Fuc-nLc6Cer [extracellular space] <=> III3Fuc-nLc6Cer [cytosol]. Blood group intracellular transport, no gene assigned.
- Lea glycolipid [extracellular space] <=> Lea glycolipid [cytosol]. Blood group intracellular transport, no gene assigned.
- (Gal)2 (GalNAc)1 (Glc)1 (GlcNAc)1 (LFuc)2 (Cer)1 [extracellular space] <=> (Gal)2 (GalNAc)1 (Glc)1 (GlcNAc)1 (LFuc)2 (Cer)1 [cytosol]. Blood group intracellular transport, no gene assigned.
- IV3-a-NeuAc,III3-a-Fuc-nLc4Cer [extracellular space] <=> IV3-a-NeuAc,III3-a-Fuc-nLc4Cer [cytosol]. Blood group intracellular transport, no gene assigned.
- IV3-a-Neu5Ac,III4-a-Fuc-Lc4Cer [extracellular space] <=> IV3-a-Neu5Ac,III4-a-Fuc-Lc4Cer [cytosol]. Blood group intracellular transport, no gene assigned.
- Ley glycolipid [extracellular space] <=> Ley glycolipid [cytosol]. Blood group intracellular transport, no gene assigned.
- V3Fuc,III3Fuc-nLc6Cer [extracellular space] <=> V3Fuc,III3Fuc-nLc6Cer [cytosol]. Blood group intracellular transport, no gene assigned.
- (Gal)4 (Glc)1 (GlcNAc)3 (LFuc)3 (Cer)1 [extracellular space] <=> (Gal)4 (Glc)1 (GlcNAc)3 (LFuc)3 (Cer)1 [cytosol]. Blood group intracellular transport, no gene assigned.
- (Gal)3 (Glc)1 (GlcNAc)2 (LFuc)3 (Cer)1 [extracellular space] <=> (Gal)3 (Glc)1 (GlcNAc)2 (LFuc)3 (Cer)1 [cytosol]. Blood group intracellular transport, no gene assigned.
- Leb glycolipid [extracellular space] <=> Leb glycolipid [cytosol]. Blood group intracellular transport, no gene assigned.
- Lacto-N-fucopentaosyl III ceramide [extracellular space] <=> Lacto-N-fucopentaosyl III ceramide [cytosol]. Blood group intracellular transport, no gene assigned.
- (Gal)3 (Glc)1 (GlcNAc)1 (LFuc)2 (Cer)1 [extracellular space] <=> (Gal)3 (Glc)1 (GlcNAc)1 (LFuc)2 (Cer)1 [cytosol]. Blood group intracellular transport, no gene assigned.
- fucosyl galactosylgloboside [cytosol] <=> fucosyl galactosylgloboside [extracellular space]. Transport of Fucosyl Galactosylgloboside, no gene assigned.
- Gal-GlcNAc-Gal globoside [cytosol] <=> Gal-GlcNAc-Gal globoside [extracellular space]. Transport of Gal-GlcNac-Gal Globoside, no gene assigned.
- (Gal)3 (Glc)1 (GlcNAc)1 (LFuc)1 (Cer)1 [extracellular space] <=> (Gal)3 (Glc)1 (GlcNAc)1 (LFuc)1 (Cer)1 [cytosol]. Blood group intracellular transport, no gene assigned.
- (Gal)4 (Glc)1 (GlcNAc)2 (LFuc)1 (Cer)1 [extracellular space] <=> (Gal)4 (Glc)1 (GlcNAc)2 (LFuc)1 (Cer)1 [cytosol]. Blood group intracellular transport, no gene assigned.
- (Gal)6 (Glc)1 (GlcNAc)3 (LFuc)2 (Cer)1 [extracellular space] <=> (Gal)6 (Glc)1 (GlcNAc)3 (LFuc)2 (Cer)1 [cytosol]. Blood group intracellular transport, no gene assigned.
- Gal-Gal-Gal-Gal-Gal-Glc-Cer [cytosol] <=> Gal-Gal-Gal-Gal-Gal-Glc-Cer [extracellular space]. Transport of Gal-Gal-Gal-Gal-Gal-Glc-Cer, no gene assigned.
- D-Galactose [extracellular space] <=> D-Galactose [cytosol]. Galactose transport (uniport), encoded by (SLC2A8) or (SLC2A1) or (SLC2A3) or (SLC2A2) or (SLC2A10).
- 2 H+ [extracellular space] + D-Galactose [extracellular space] <=> 2 H+ [cytosol] + D-Galactose [cytosol]. D-galactose transport  via proton symport, encoded by SLC5A1.
- Sodium [extracellular space] + D-Galactose [extracellular space] <=> Sodium [cytosol] + D-Galactose [cytosol]. Galactose transport via sodium symport, encoded by SLC5A9.
- 2 Sodium [extracellular space] + D-Galactose [extracellular space] <=> 2 Sodium [cytosol] + D-Galactose [cytosol]. Galactose transport via sodium symport, encoded by SLC5A1.
- D-Glucosamine [extracellular space] <=> D-Glucosamine [cytosol]. Glucosamine transport (uniport), encoded by (SLC2A1) or (SLC2A4) or (SLC2A2).
- globoside [cytosol] <=> globoside [extracellular space]. Globoside transport, no gene assigned.
- GD1beta [cytosol] <=> GD1beta [extracellular space]. Gd1b2 hs transport, no gene assigned.
- GD1c [cytosol] <=> GD1c [extracellular space]. Gd1c hs  transport, no gene assigned.
- glycochenodeoxycholate [extracellular space] <=> glycochenodeoxycholate [cytosol]. Bile acid intracellular transport, no gene assigned.
- D-glucose [endoplasmic reticulum] => D-glucose [extracellular space]. Glucose transport via membrane vesicle, no gene assigned.
- D-glucose [extracellular space] <=> D-glucose [cytosol]. GLCt1r, encoded by (SLC2A11) or (SLC2A4) or (SLC2A9) or (SLC2A12) or (SLC2A1) or (SLC2A6) or (SLC2A8) or (SLC2A2) or (SLC2A7) or (SLC2A9) or (SLC2A14) or (SLC2A3) or (SLC2A10).
- 2 H+ [extracellular space] + D-glucose [extracellular space] <=> 2 H+ [cytosol] + D-glucose [cytosol]. D-glucose transport in via proton symport, encoded by SLC5A1.
- H+ [extracellular space] + D-glucose [extracellular space] <=> H+ [cytosol] + D-glucose [cytosol]. GLCt2r, encoded by SLC5A2.
- Sodium [extracellular space] + D-glucose [extracellular space] <=> Sodium [cytosol] + D-glucose [cytosol]. Glucose transport via sodium symport, encoded by (SLC5A9) or (SLC5A12) or (SLC5A3) or (SLC5A10) or (SLC5A2).
- 2 Sodium [extracellular space] + D-glucose [extracellular space] <=> 2 Sodium [cytosol] + D-glucose [cytosol]. Glucose transport via sodium symport, encoded by SLC5A1.
- 2 Sodium [extracellular space] + Glycine betaine [extracellular space] <=> 2 Sodium [cytosol] + Glycine betaine [cytosol]. GLYBt4(2)r, encoded by SLC6A12.
- (S)-Glycerate [cytosol] => (S)-Glycerate [extracellular space]. GLYC-St, no gene assigned.
- Glycerol [cytosol] <=> Glycerol [extracellular space]. Glycerol transport via channel, no gene assigned.
- GP1c alpha [cytosol] <=> GP1c alpha [extracellular space]. Gp1calpha hs transport, no gene assigned.
- GP1c [cytosol] <=> GP1c [extracellular space]. Gp1c hs transport, no gene assigned.
- GQ1balpha [cytosol] <=> GQ1balpha [extracellular space]. Gq1balpha hs transport, no gene assigned.
- GQ1b [cytosol] <=> GQ1b [extracellular space]. Gq1b hs transport, no gene assigned.
- Guanosine [extracellular space] <=> Guanosine [cytosol]. Guanosine facilated transport in cytosol, encoded by (SLC29A2) or (SLC29A1).
- Sodium [extracellular space] + Guanosine [extracellular space] => Sodium [cytosol] + Guanosine [cytosol]. Guanosine transport in via sodium symport, encoded by (SLC28A2) or (SLC28A3).
- 2 Sodium [extracellular space] + Guanosine [extracellular space] => 2 Sodium [cytosol] + Guanosine [cytosol]. Guanosine transport in via sodium (1:2) symport, encoded by SLC28A3.
- GT1a [cytosol] <=> GT1a [extracellular space]. Gt1a hs transport, no gene assigned.
- Guanine [extracellular space] <=> Guanine [cytosol]. Guanine transport, encoded by SLC29A2.
- Hydrogen peroxide [extracellular space] <=> Hydrogen peroxide [cytosol]. Hydrogen peroxide transport via diffusion, no gene assigned.
- H2O [extracellular space] <=> H2O [cytosol]. H2O transport via diffusion, encoded by SLC5A1.
- umbelliferone [extracellular space] <=> umbelliferone [cytosol]. Xenobiotic transport, no gene assigned.
- Hexadecenoate (n-C16:1) [extracellular space] <=> Hexadecenoate (n-C16:1) [cytosol]. HDCEAtr, no gene assigned.
- 4,17 dihydroxy estradiol [cytosol] <=> 4,17 dihydroxy estradiol [extracellular space]. Hydroxylated estrogen derivative transport, no gene assigned.
- cerotate [extracellular space] <=> cerotate [cytosol]. Fatty acid transport via diffusion, no gene assigned.
- Sodium [extracellular space] + L-histidine [extracellular space] => Sodium [cytosol] + L-histidine [cytosol]. L-histidine transport in via sodium symport, encoded by (SLC6A14) or (SLC38A2).
- H+ [cytosol] + 2 Sodium [extracellular space] + L-histidine [extracellular space] <=> H+ [extracellular space] + 2 Sodium [cytosol] + L-histidine [cytosol]. Histidine transport (Na, H coupled), encoded by SLC38A3.
- L-histidine [extracellular space] => L-histidine [cytosol]. L-histidine transport via diffusion (extracellular to cytosol), encoded by SLC38A4.
- Sodium [extracellular space] + L-homoserine [extracellular space] => Sodium [cytosol] + L-homoserine [cytosol]. L-homoserine via sodium symport, encoded by (SLC7A1) or (SLC7A3) or (SLC7A2).
- 4-hydroxyphenylacetate [cytosol] <=> 4-hydroxyphenylacetate [extracellular space]. Hydroxyphenylacetate transport via diffusion, no gene assigned.
- margarate [extracellular space] <=> margarate [cytosol]. Fatty acid transport via diffusion, no gene assigned.
- heparan sulfate proteoglycan [Golgi apparatus] => heparan sulfate proteoglycan [extracellular space]. Heparan sulfate transport, golgi to extracellular, no gene assigned.
- 6 alpha hydroxy taxol/ 6 alpha hydroxy paclitaxel [extracellular space] <=> 6 alpha hydroxy taxol/ 6 alpha hydroxy paclitaxel [cytosol]. Xenobiotic transport, no gene assigned.
- Hypoxanthine [extracellular space] <=> Hypoxanthine [cytosol]. Hypoxanthine transport, encoded by SLC29A2.
- Sodium [extracellular space] + L-isoleucine [extracellular space] => Sodium [cytosol] + L-isoleucine [cytosol]. L-isoleucine transport in via sodium symport, encoded by SLC6A14.
- L-isoleucine [extracellular space] <=> L-isoleucine [cytosol]. L-isoleucine transport via diffusion (extracellular to cytosol), encoded by (SLC43A1) or (SLC43A2).

Subsystem: Transport, Extracellular